MetaCyc:L-leucine biosynthesis in an organism or community that the file does not name
Subsystem of Model Exported from COBRA Toolbox (emilpaulitz/PCM), a genome-scale metabolic model of an organism or community that the file does not name. It holds 12 reactions and 8 genes.

- alpha-Ketoglutarate, 2-Oxoglutarate + L-Leucine + 0.0860859 prot_G00666 → Glutamate + 4-Methyl-2-oxopentanoate in the chloroplast. L-Leucine:2-oxoglutarate aminotransferase (EC 2.6.1.42), encoded by ATws_4_3G45020. Rhea 18321, 18322; KEGG R01090; MetaNetX MNXR192685.
- Glutamate + 4-Methyl-2-oxopentanoate + 0.148806 prot_G00666 → alpha-Ketoglutarate, 2-Oxoglutarate + L-Leucine in the chloroplast. L-Leucine:2-oxoglutarate aminotransferase (reversible) (EC 2.6.1.42), encoded by ATws_4_3G45020. Rhea 18321, 18322; KEGG R01090; MetaNetX MNXR192685.
- H2O, water + [FA0705] CoA 2:0 [Acetyl coenzyme A] + 3-Methyl-2-oxobutanoate + 0.0353426 prot_G00374 → H+, proton + alpha-Isopropylmalate + CoA in the chloroplast. acetyl-CoA:3-methyl-2-oxobutanoate C-acetyltransferase (thioester-hydrolysing, carboxymethyl-forming); (EC 2.3.3.13), encoded by ATws_4_1G27240. Rhea 21524, 21525; KEGG R01213; MetaNetX MNXR188277.
- 2 H+, proton + alpha-Isopropylmalate + 7.76034e-05 prot_G00577 + 0.000159793 prot_G01127 → H2O, water + 2-Isopropylmaleate in the chloroplast. 2-Isopropylmalate hydro-lyase (EC 4.2.1.33), encoded by ATws_4_2G41710 and ATws_4_4G21670. Rhea 16293, 16294; KEGG R03968; MetaNetX MNXR195472.
- H2O, water + [FA0705] CoA 2:0 [Acetyl coenzyme A] + 3-Methyl-2-oxobutanoate + 0.034979 prot_G00131 → H+, proton + alpha-Isopropylmalate + CoA in the chloroplast. acetyl-CoA:3-methyl-2-oxobutanoate C-acetyltransferase (thioester-hydrolysing, carboxymethyl-forming); (EC 2.3.3.13), encoded by ATws_4_1G66770. Rhea 21524, 21525; KEGG R01213; MetaNetX MNXR188277.
- 2 H+, proton + (2R,3S)-3-Isopropylmalate + 7.76034e-05 prot_G00577 + 0.000159793 prot_G01127 → H2O, water + 2-Isopropylmaleate in the chloroplast. 3-Isopropylmalate hydro-lyase (EC 4.2.1.33), encoded by ATws_4_2G41710 and ATws_4_4G21670. Rhea 10676, 10677; KEGG R04001; MetaNetX MNXR195474.
- H2O, water + [FA0705] CoA 2:0 [Acetyl coenzyme A] + 3-Methyl-2-oxobutanoate + 0.0482685 prot_G01547 → H+, proton + alpha-Isopropylmalate + CoA in the chloroplast. acetyl-CoA:3-methyl-2-oxobutanoate C-acetyltransferase (thioester-hydrolysing, carboxymethyl-forming); (EC 2.3.3.13), encoded by ATws_4_5G29630. Rhea 21524, 21525; KEGG R01213; MetaNetX MNXR188277.
- H+, proton + (2R,3S)-3-Isopropylmalate + NAD+ + 1.10641 prot_G00409 → NADH + (2S)-2-Isopropyl-3-oxosuccinate in the chloroplast. (2R,3S)-3-isopropylmalate:NAD+ oxidoreductase (EC 1.1.1.85), encoded by ATws_4_1G72990. Rhea 10892, 10893; KEGG R04426; MetaNetX MNXR100878.
- (2S)-2-Isopropyl-3-oxosuccinate + 1.10641 prot_G00409 → H+, proton + 4-Methyl-2-oxopentanoate + CO2, carbon dioxide in the chloroplast. 2-Oxo-4-methyl-3-carboxypentanoate decarboxylation (EC 1.1.1.85), encoded by ATws_4_1G72990. Rhea 25078, 25079; KEGG R01652; MetaNetX MNXR102180.
- H2O, water + [FA0705] CoA 2:0 [Acetyl coenzyme A] + 3-Methyl-2-oxobutanoate + 0.0284204 prot_G01203 → H+, proton + alpha-Isopropylmalate + CoA in the chloroplast. acetyl-CoA:3-methyl-2-oxobutanoate C-acetyltransferase (thioester-hydrolysing, carboxymethyl-forming); (EC 2.3.3.13), encoded by ATws_4_5G29640. Rhea 21524, 21525; KEGG R01213; MetaNetX MNXR188277.
- H2O, water + 2-Isopropylmaleate + 7.76034e-05 prot_G00577 + 0.000159793 prot_G01127 → 2 H+, proton + alpha-Isopropylmalate in the chloroplast. 2-Isopropylmalate hydro-lyase (reversible) (EC 4.2.1.33), encoded by ATws_4_2G41710 and ATws_4_4G21670. Rhea 16293, 16294; KEGG R03968; MetaNetX MNXR195472.
- H2O, water + 2-Isopropylmaleate + 7.76034e-05 prot_G00577 + 0.000159793 prot_G01127 → 2 H+, proton + (2R,3S)-3-Isopropylmalate in the chloroplast. 3-Isopropylmalate hydro-lyase (reversible) (EC 4.2.1.33), encoded by ATws_4_2G41710 and ATws_4_4G21670. Rhea 10676, 10677; KEGG R04001; MetaNetX MNXR195474.

Genes: ATws_4_3G45020, ATws_4_1G27240, ATws_4_1G66770, ATws_4_5G29630, ATws_4_5G29640, ATws_4_1G72990, ATws_4_2G41710, ATws_4_4G21670